Bacteroides_massiliensis_B846dnLKV334 (opencobra/cobratoolbox): Inositol phosphate metabolism
Organism: Phocaeicola massiliensis
5 reactions and 3 genes.

1. 2-Inosose dehydratase (2INSD), EC 4.2.1.44
   2-Inosose → D-2,3-Diketo 4-deoxy-epi-inositol + H2O  (cytosol)
   Genes: g.29559.CDS.1420

2. Myo-inositol-1-phosphate isomerase (MI1PI)
   1D-myo-inositol 1-phosphate(2-) ⇌ D-Glucose 6-phosphate  (cytosol)
   Genes: g.29559.CDS.1714

3. Myo-Inositol 1-Phosphatase (MI1PP), EC 3.1.3.25
   H2O + 1D-myo-inositol 1-phosphate(2-) → myo-inositol + phosphate  (cytosol)
   Genes: g.29559.CDS.1882

4. Myo-Inositol 3-Phosphatase (MI3PP), EC 3.1.3.25
   H2O + 1D-myo-inositol 3-phosphate(2-) → myo-inositol + phosphate  (cytosol)
   Genes: g.29559.CDS.1882

5. Myo-Inositol 4-Phosphatase (MI4PP), EC 3.1.3.25
   H2O + 1D-myo-inositol 4-phosphate(2-) → myo-inositol + phosphate  (cytosol)
   Genes: g.29559.CDS.1882